Vitamin B2 metabolism in Escherichia coli RN587 1
Subsystem of AGORA2 Escherichia coli RN587 1, a genome-scale metabolic model of Escherichia coli RN587 1, version 2.01. It holds 14 reactions and 16 genes.

1. 3,4-Dihydroxy-2-butanone-4-phosphate synthase, EC 4.1.99.12
   D-ribulose 5-phosphate(2-) -> 3,4-dihydroxy-2-butanone 4-phosphate + Formate + H+  (cytosol)
   Genes: 670899.3.2877_6.peg

2. riboflavin synthase, EC 2.5.1.9
   4-(1-D-Ribitylamino)-5-aminouracil + 3,4-dihydroxy-2-butanone 4-phosphate -> 6,7-Dimethyl-8-(1-D-ribityl)lumazine + 2 H2O + phosphate  (cytosol)
   Genes: 670899.3.368_8.peg

3. riboflavin synthase, EC 2.5.1.9
   2 6,7-Dimethyl-8-(1-D-ribityl)lumazine -> 4-(1-D-Ribitylamino)-5-aminouracil + Riboflavin  (cytosol)
   Genes: 670899.3.4621_10.peg

4. Riboflavin Kinase, EC 2.7.1.26
   ATP + Riboflavin -> ADP + FMN + H+  (cytosol)
   Genes: 670899.3.1432_17_19.peg

5. FMN Adenylyltransferase, EC 2.7.7.2
   ATP + FMN + H+ -> FAD + Diphosphate  (cytosol)
   Genes: 670899.3.1432_17_19.peg

6. FMN reductase, EC 1.5.1.29
   FMN + H+ + NADH -> Reduced FMN + NAD+  (cytosol)
   Genes: ECRN5871_RS18625

7. diaminohydroxyphosphoribosylaminopryrimidine deaminase (25drapp), EC 3.5.4.26
   2,5-Diamino-6-(ribosylamino)-4-(3H)-pyrimidinone 5-phosphate + H2O + H+ -> 5-Amino-6-(5-phosphoribosylamino)uracil + Ammonium  (cytosol)
   Genes: 670899.3.367_2_5.peg

8. 5-amino-6-(5-phosphoribosylamino)uracil reductase, EC 1.1.1.193
   5-Amino-6-(5-phosphoribosylamino)uracil + H+ + NADPH -> 5-Amino-6-(5-phosphoribitylamino)uracil + NADP+  (cytosol)
   Genes: 670899.3.367_2_5.peg

9. pyrimidine phosphatase, EC 3.1.3.-
   5-Amino-6-(5-phosphoribitylamino)uracil + H2O -> 4-(1-D-Ribitylamino)-5-aminouracil + phosphate  (cytosol)

10. Ferroxidase, EC 1.16.3.1
   4 Fe2+ + 4 H+ + O2 -> 4 Fe3+ + 2 H2O  (cytosol)
   Genes: ECRN5871_RS19620

11. GTP cyclohydrolase II, EC 3.5.4.25
   GTP + 3 H2O -> 2,5-Diamino-6-hydroxy-4-(5-phosphoribosylamino)-pyrimidine + Formate + 2 H+ + Diphosphate  (cytosol)
   Genes: 670899.3.4281.peg

12. diaminohydroxyphosphoribosylaminopyrimidine deaminase, EC 3.5.4.26
   2,5-Diamino-6-hydroxy-4-(5-phosphoribosylamino)-pyrimidine + H2O + H+ -> 5-Amino-6-(5-phosphoribosylamino)uracil + Ammonium  (cytosol)
   Genes: ECRN5871_RS21570 and ECRN5871_RS21570

13. GTP diphosphokinase, EC 2.7.6.5
   ATP + GTP -> AMP + Guanosine 3-diphosphate 5-triphosphate + H+  (cytosol)
   Genes: ECRN5871_RS08515 or ECRN5871_RS12665

14. 5-Nucleotidase (dTMP), EC 3.1.3.35, 3.1.3.5, 3.1.3.89
   H2O + NMN -> phosphate + N-Ribosylnicotinamide  (cytosol)
   Genes: (ECRN5871_RS21235 or ECRN5871_RS14135 or ECRN5871_RS14130 or ECRN5871_RS14145) or ECRN5871_RS14765